One subsystem of acIII-FNE-F8 (celawson87/reverseEcology), a genome-scale metabolic model of an organism or community that the file does not name: 8 reactions and 8 genes.
The model file names no subsystems; reactions are grouped by the subsystem or pathway that their identifiers have in BiGG, VMH, KEGG or MetaCyc, so a group may be only a fragment of its pathway.

reaction | equation | compartment | EC | gene rule | PMID
Acetyl-CoA:D-glucosamine-1-phosphate N-acetyltransferase | Acetyl-CoA + D-Glucosamine1-phosphate => CoA + H+ + N-Acetyl-D-glucosamine1-phosphate | cytosol | 2.3.1.157 | acIII-FNE-F8_CDS_4653 and acIII-FNE-F8_CDS_4653 | -
UTP:N-acetyl-alpha-D-glucosamine-1-phosphate uridylyltransferase | UTP + N-Acetyl-D-glucosamine1-phosphate <=> PPi + UDP-N-acetylglucosamine | cytosol | 2.7.7.23 | acIII-FNE-F8_CDS_4653 and acIII-FNE-F8_CDS_4653 | -
Phosphoenolpyruvate:UDP-N-acetyl-D-glucosamine | UDP-N-acetylglucosamine + Phosphoenolpyruvate <=> Phosphate + H+ + UDP-N-acetylglucosamine enolpyruvate | cytosol | 2.5.1.7 | acIII-FNE-F8_CDS_4299 | -
UDP-N-acetylmuramate:NADP+ oxidoreductase | NADP + UDP-MurNAc <=> NADPH + H+ + UDP-N-acetylglucosamine enolpyruvate | cytosol | 1.1.1.158, 1.3.1.98 | acIII-FNE-F8_CDS_3362 | -
UDP-N-acetyl-D-glucosamine 4-epimerase | UDP-N-acetylglucosamine <=> UDP-N-acetyl-D-galactosamine | cytosol | 5.1.3.2, 5.1.3.7 | acIII-FNE-F8_CDS_4505 or acIII-FNE-F8_CDS_4466 | -
N-Acetylneuraminate pyruvate-lyase (pyruvate-phosphorylating) | H2O + Phosphoenolpyruvate + N-Acetyl-D-mannosamine => Phosphate + H+ + Neu5Ac | cytosol | 2.5.1.56, 4.1.3.19 | acIII-FNE-F8_CDS_4519 | -
CTP:N-acylneuraminate cytidylyltransferase | CTP + Neu5Ac => PPi + CMP-N-acetylneuraminate | cytosol | 2.7.7.43 | acIII-FNE-F8_CDS_4520 | -
D-Glucosamine 1-phosphate 1,6-phosphomutase | D-Glucosamine1-phosphate <=> D-Glucosamine phosphate | cytosol | 5.4.2.10 | acIII-FNE-F8_CDS_2780 | -

Subsystem: Amino sugar and nucleotide sugar metabolism